RNA degradation - Lacticaseibacillus paracasei LOCK919
KEGG pathway lcl03018
Organism: Lacticaseibacillus paracasei LOCK919 (Prokaryotes > Bacteria > Bacilli > Lacticaseibacillus)
Derived from the reference map by orthology, which does not show that the pathway is active here.
Class: Genetic Information Processing > Folding, sorting and degradation

[Genes]
* LOCK919_1116: Enolase [K01689; EC 4.2.1.11]
* LOCK919_2668: Enolase [K01689; EC 4.2.1.11]
* LOCK919_1123: 3'-to-5' exoribonuclease RNase R [K12573; EC 3.1.13.1]
* LOCK919_2779: Cold-shock DEAD-box protein A [K05592; EC 5.6.2.7]
* LOCK919_1238: ATP-dependent DNA helicase RecQ [K03654; EC 5.6.2.4]
* LOCK919_1550: ATP-dependent DNA helicase RecS [K03654; EC 5.6.2.4]
* LOCK919_1068: Hydrolase, HAD superfamily [K18682; EC 3.1.-.-]
* LOCK919_1509: Ribonuclease J2, endoribonuclease in RNA processing [K12574; EC 3.1.-.-]
* LOCK919_1139: putative hydrolase of the metallo-beta-lactamase superfamily [K12574; EC 3.1.-.-]
* LOCK919_1483: Ribonuclease J1, endonuclease and 5' exonuclease [K12574; EC 3.1.-.-]
* LOCK919_1538: 6-phosphofructokinase [K00850; EC 2.7.1.11]
* LOCK919_1735: Chaperone protein DnaK [K04043]
* LOCK919_2418: Heat shock protein 60 family chaperone GroEL [K04077; EC 5.6.1.7]
* LOCK919_2837: Polyphosphate kinase [K00937; EC 2.7.4.1]
